EMBL GEMs Bifidobacterium choerinum LMG 10510: Galactose metabolism
Organism: Bifidobacterium choerinum LMG 10510
4 reactions and 3 genes.
The model file names no subsystems; reactions are grouped by the subsystem or pathway that their identifiers have in BiGG, VMH, KEGG or MetaCyc, so a group may be only a fragment of its pathway.

- Alpha-D-Galactose 1-phosphate + H+ + UTP <=> Diphosphate + UDPgalactose in the cytosol. Galactose 1 phosphate uridylyltransferase (EC 2.7.7.64), encoded by WP_024541121.1 or WP_024541546.1.
- H2O + Raffinose => D-Galactose + Sucrose in the cytosol. Raffinose galactohydrolase (EC 3.2.1.22), encoded by WP_024541459.1.
- H2O + Tryptophanyl-beta-D-glucuronide => D-Glucuronate + H+ + L-Tryptophan in the cytosol. Beta-glucuronidase (tryptophanyl), no gene assigned.
- L-Tryptophan + UDP-D-glucuronate <=> UDP + Tryptophanyl-beta-D-glucuronide in the cytosol. Glucuronosyltransferase (tryptophanyl), no gene assigned.

Genes: WP_024541121.1, WP_024541546.1, WP_024541459.1